blankName (saracardoso/Metabolic_Models): Beta oxidation of even-chain fatty acids (mitochondrial)
Organism: Homo sapiens
59 reactions and 13 genes.

reaction | equation | compartment | EC | gene rule | PMID
MAR03107 | docosanoyl-CoA + FAD => (2E)-docosenoyl-CoA + FADH2 | mitochondria | 1.3.8.7, 1.3.8.8, 1.3.8.9, 1.3.99.- | ACADVL or ACADL or ACADM or ACAD9 | -
MAR03108 | (2E)-docosenoyl-CoA + H2O => 3-hydroxydocosanoyl-CoA | mitochondria | 4.2.1.17 | HADHA and EHHADH and ECHS1 | -
MAR03109 | 3-hydroxydocosanoyl-CoA + NAD+ => 3-oxodocosanoyl-CoA + H+ + NADH | mitochondria | 1.1.1.35, 1.1.1.211 | HSD17B10 and HADHA and HADH | -
MAR03110 | 3-oxodocosanoyl-CoA + CoA => acetyl-CoA + eicosanoyl-CoA | mitochondria | 2.3.1.16, 1.1.1.211 | HADHA and HADHB and ACAA2 | -
MAR03111 | eicosanoyl-CoA + FAD => (2E)-eicosenoyl-CoA + FADH2 | mitochondria | 1.3.8.7, 1.3.8.8, 1.3.8.9, 1.3.99.- | ACADVL or ACADL or ACADM or ACAD9 | -
MAR03112 | (2E)-eicosenoyl-CoA + H2O => 3-hydroxyeicosanoyl-CoA | mitochondria | 4.2.1.17 | HADHA and EHHADH and ECHS1 | -
MAR03113 | 3-hydroxyeicosanoyl-CoA + NAD+ => 3-oxoeicosanoyl-CoA + H+ + NADH | mitochondria | 1.1.1.35, 1.1.1.211 | HSD17B10 and HADHA and HADH | -
MAR03114 | 3-oxoeicosanoyl-CoA + CoA => acetyl-CoA + stearoyl-CoA | mitochondria | 2.3.1.16, 1.1.1.211 | HADHA and HADHB and ACAA2 | -
MAR03115 | FAD + stearoyl-CoA => (2E)-octadecenoyl-CoA + FADH2 | mitochondria | 1.3.8.7, 1.3.8.8, 1.3.8.9, 1.3.99.- | ACADVL or ACADL or ACADM or ACAD9 | -
MAR03116 | (2E)-octadecenoyl-CoA + H2O => 3-hydroxyoctadecanoyl-CoA | mitochondria | 4.2.1.17 | HADHA and EHHADH and ECHS1 | -
MAR03117 | 3-hydroxyoctadecanoyl-CoA + NAD+ => 3-oxooctadecanoyl-CoA + H+ + NADH | mitochondria | 1.1.1.35, 1.1.1.211 | HSD17B10 and HADHA and HADH | -
MAR03118 | 3-oxooctadecanoyl-CoA + CoA => acetyl-CoA + palmitoyl-CoA | mitochondria | 2.3.1.16, 1.1.1.211 | HADHA and HADHB and ACAA2 | -
MAR03121 | FAD + palmitoyl-CoA => (2E)-hexadecenoyl-CoA + FADH2 | mitochondria | 1.3.8.7, 1.3.8.8, 1.3.8.9, 1.3.99.- | ACADVL or ACADL or ACADM or ACAD9 | 13295225, 1540149
MAR03122 | (2E)-hexadecenoyl-CoA + H2O => (S)-3-hydroxyhexadecanoyl-CoA | mitochondria | 4.2.1.17 | HADHA and EHHADH and ECHS1 | 8012501, 8188243, 1550553
MAR03123 | (S)-3-hydroxyhexadecanoyl-CoA + NAD+ => 3-oxopalmitoyl-CoA + H+ + NADH | mitochondria | 1.1.1.35, 1.1.1.211 | HSD17B10 and HADHA and HADH | 10231530, 10329704, 1550553, 1651711, 7150615, 8188243, 8687463, 9553139
MAR03125 | 3-oxopalmitoyl-CoA + CoA => acetyl-CoA + myristoyl-CoA | mitochondria | 2.3.1.16, 1.1.1.211 | HADHA and HADHB and ACAA2 | 10706581, 1121274, 1679347, 3194209, 6378901, 8241273
MAR03128 | FAD + myristoyl-CoA => (2E)-tetradecenoyl-CoA + FADH2 | mitochondria | 1.3.8.7, 1.3.8.8, 1.3.8.9, 1.3.99.- | ACADVL or ACADL or ACADM or ACAD9 | 13295225, 1540149
MAR03129 | (2E)-tetradecenoyl-CoA + H2O => (S)-3-hydroxytetradecanoyl-CoA | mitochondria | 4.2.1.17 | HADHA and EHHADH and ECHS1 | 8012501, 8188243, 1550553
MAR03130 | (S)-3-hydroxytetradecanoyl-CoA + NAD+ => 3-oxotetradecanoyl-CoA + H+ + NADH | mitochondria | 1.1.1.35, 1.1.1.211 | HSD17B10 and HADHA and HADH | 10231530, 10329704, 1550553, 1651711, 7150615, 8188243, 8687463, 9553139, 1550553
MAR03132 | 3-oxotetradecanoyl-CoA + CoA => acetyl-CoA + lauroyl-CoA | mitochondria | 2.3.1.16, 1.1.1.211 | HADHA and HADHB and ACAA2 | 1121274, 1679347, 3194209, 6378901, 8241273, 1550553
MAR03135 | FAD + lauroyl-CoA => (2E)-dodecenoyl-CoA + FADH2 | mitochondria | 1.3.8.7, 1.3.8.8, 1.3.8.9, 1.3.99.- | ACADVL or ACADL or ACADM or ACAD9 | 13295225, 1540149
MAR03136 | (2E)-dodecenoyl-CoA + H2O => (S)-3-hydroxydodecanoyl-CoA | mitochondria | 4.2.1.17 | HADHA and EHHADH and ECHS1 | 8012501, 8188243, 13295248
MAR03137 | (S)-3-hydroxydodecanoyl-CoA + NAD+ => 3-oxododecanoyl-CoA + H+ + NADH | mitochondria | 1.1.1.35, 1.1.1.211 | HSD17B10 and HADHA and HADH | 10231530, 10329704, 1550553, 1651711, 7150615, 8188243, 8687463, 9553139, 8687463
MAR03139 | 3-oxododecanoyl-CoA + CoA => acetyl-CoA + decanoyl-CoA | mitochondria | 2.3.1.16, 1.1.1.211 | HADHA and HADHB and ACAA2 | 1121274, 1679347, 3194209, 6378901, 8241273, 1550553
MAR03142 | decanoyl-CoA + FAD => (2E)-decenoyl-CoA + FADH2 | mitochondria | 1.3.8.7, 1.3.99.- | ACADM or ACAD9 | 13295225, 3597357
MAR03143 | (2E)-decenoyl-CoA + H2O => (S)-hydroxydecanoyl-CoA | mitochondria | 4.2.1.17 | HADHA and EHHADH and ECHS1 | 8012501, 8188243, 13295248
MAR03144 | (S)-hydroxydecanoyl-CoA + NAD+ => 3-oxodecanoyl-CoA + H+ + NADH | mitochondria | 1.1.1.35, 1.1.1.211 | HSD17B10 and HADHA and HADH | 10231530, 10329704, 1550553, 1651711, 7150615, 8188243, 8687463, 9553139, 8687463
MAR03146 | 3-oxodecanoyl-CoA + CoA => acetyl-CoA + octanoyl-CoA | mitochondria | 2.3.1.16, 1.1.1.211 | HADHA and HADHB and ACAA2 | 1121274, 1679347, 3194209, 6378901, 8241273, 1550553
MAR03149 | FAD + octanoyl-CoA => (2E)-octenoyl-CoA + FADH2 | mitochondria | 1.3.8.7, 1.3.99.- | ACADM or ACAD9 | 13295225, 3597357
MAR03150 | (2E)-octenoyl-CoA + H2O => (S)-hydroxyoctanoyl-CoA | mitochondria | 4.2.1.17 | HADHA and EHHADH and ECHS1 | 8012501, 8188243, 13295248
MAR03151 | (S)-hydroxyoctanoyl-CoA + NAD+ => 3-oxooctanoyl-CoA + H+ + NADH | mitochondria | 1.1.1.35, 1.1.1.211 | HSD17B10 and HADHA and HADH | 10231530, 10329704, 1550553, 1651711, 7150615, 8188243, 8687463, 9553139, 8687463
MAR03153 | 3-oxooctanoyl-CoA + CoA => acetyl-CoA + hexanoyl-CoA | mitochondria | 2.3.1.16, 1.1.1.211 | HADHA and HADHB and ACAA2 | 1121274, 1679347, 3194209, 6378901, 8241273, 1550553
MAR03156 | FAD + hexanoyl-CoA => (2E)-hexenoyl-CoA + FADH2 | mitochondria | 1.3.8.5 | ACADSB | 13295225, 3597357 Closed in the default model.
MAR03157 | (2E)-hexenoyl-CoA + H2O => (S)-hydroxyhexanoyl-CoA | mitochondria | 4.2.1.17 | HADHA and EHHADH and ECHS1 | 8012501, 8188243, 13295248
MAR03158 | (S)-hydroxyhexanoyl-CoA + NAD+ => 3-oxohexanoyl-CoA + H+ + NADH | mitochondria | 1.1.1.35, 1.1.1.211 | HSD17B10 and HADHA and HADH | 10231530, 10329704, 1550553, 1651711, 7150615, 8188243, 8687463, 9553139, 8687463
MAR03160 | 3-oxohexanoyl-CoA + CoA => acetyl-CoA + butyryl-CoA | mitochondria | 2.3.1.16, 1.1.1.211 | HADHA and HADHB and ACAA2 | 10806397, 1121274, 1679347, 1735445, 1979337, 2048733, 3194209, 6378901, 8241273, 1550553
MAR03398 | (9E)-tetradecenoyl-CoA + 6 CoA + 5 FAD + 6 H2O + 6 NAD+ => 7 acetyl-CoA + 5 FADH2 + 6 H+ + 6 NADH | mitochondria | 4.2.1.17, 1.1.1.35, 1.1.1.211, 1.3.8.7, 1.3.8.8, 1.3.8.9, 2.3.1.16 | ACAA1 or HSD17B10 or ACADVL or HADHA or ACADL or ACADM or ECHS1 or HADHB or HADH or ACAA2 or ACAD9 | -
MAR03406 | (13Z)-octadecenoyl-CoA + 8 CoA + 7 FAD + 8 H2O + 8 NAD+ => 9 acetyl-CoA + 7 FADH2 + 8 H+ + 8 NADH | mitochondria | 4.2.1.17, 1.1.1.35, 1.1.1.211, 1.3.8.7, 1.3.8.8, 1.3.8.9, 2.3.1.16 | ACAA1 or HSD17B10 or ACADVL or HADHA or ACADL or ACADM or ECHS1 or HADHB or HADH or ACAA2 or ACAD9 | -
MAR03407 | (9E)-octadecenoyl-CoA + 8 CoA + 7 FAD + 8 H2O + 8 NAD+ => 9 acetyl-CoA + 7 FADH2 + 8 H+ + 8 NADH | mitochondria | 4.2.1.17, 1.1.1.35, 1.1.1.211, 1.3.8.7, 1.3.8.8, 1.3.8.9, 2.3.1.16 | ACAA1 or HSD17B10 or ACADVL or HADHA or ACADL or ACADM or ECHS1 or HADHB or HADH or ACAA2 or ACAD9 | -
MAR03408 | (7Z)-octadecenoyl-CoA + 8 CoA + 7 FAD + 8 H2O + 8 NAD+ => 9 acetyl-CoA + 7 FADH2 + 8 H+ + 8 NADH | mitochondria | 4.2.1.17, 1.1.1.35, 1.1.1.211, 1.3.8.7, 1.3.8.8, 1.3.8.9, 2.3.1.16 | ACAA1 or HSD17B10 or ACADVL or HADHA or ACADL or ACADM or ECHS1 or HADHB or HADH or ACAA2 or ACAD9 | -
MAR03409 | (6Z,9Z)-octadecadienoyl-CoA + 8 CoA + 6 FAD + 8 H2O + 8 NAD+ => 9 acetyl-CoA + 6 FADH2 + 8 H+ + 8 NADH | mitochondria | 4.2.1.17, 1.1.1.35, 1.1.1.211, 1.3.8.7, 1.3.8.8, 1.3.8.9, 2.3.1.16 | ACAA1 or HSD17B10 or ACADVL or HADHA or ACADL or ACADM or ECHS1 or HADHB or HADH or ACAA2 or ACAD9 | -
MAR03411 | 9-eicosenoyl-CoA + 9 CoA + 8 FAD + 9 H2O + 9 NAD+ => 10 acetyl-CoA + 8 FADH2 + 9 H+ + 9 NADH | mitochondria | 4.2.1.17, 1.1.1.35, 1.1.1.211, 1.3.8.7, 1.3.8.8, 1.3.8.9, 2.3.1.16 | ACAA1 or HSD17B10 or ACADVL or HADHA or ACADL or ACADM or ECHS1 or HADHB or HADH or ACAA2 or ACAD9 | -
MAR03413 | (8Z,11Z)-eicosadienoyl-CoA + 9 CoA + 7 FAD + 9 H2O + 9 NAD+ => 10 acetyl-CoA + 7 FADH2 + 9 H+ + 9 NADH | mitochondria | 4.2.1.17, 1.1.1.35, 1.1.1.211, 1.3.8.7, 1.3.8.8, 1.3.8.9, 2.3.1.16 | ACAA1 or HSD17B10 or ACADVL or HADHA or ACADL or ACADM or ECHS1 or HADHB or HADH or ACAA2 or ACAD9 | -
MAR03414 | (5Z,8Z,11Z)-eicosatrienoyl-CoA + 9 CoA + 6 FAD + 9 H2O + 9 NAD+ => 10 acetyl-CoA + 6 FADH2 + 9 H+ + 9 NADH | mitochondria | 4.2.1.17, 1.1.1.35, 1.1.1.211, 1.3.8.7, 1.3.8.8, 1.3.8.9, 2.3.1.16 | ACAA1 or HSD17B10 or ACADVL or HADHA or ACADL or ACADM or ECHS1 or HADHB or HADH or ACAA2 or ACAD9 | -
MAR03416 | (11Z)-docosenoyl-CoA + 10 CoA + 9 FAD + 10 H2O + 10 NAD+ => 11 acetyl-CoA + 9 FADH2 + 10 H+ + 10 NADH | mitochondria | 4.2.1.17, 1.1.1.35, 1.1.1.211, 1.3.8.7, 1.3.8.8, 1.3.8.9, 2.3.1.16 | ACAA1 or HSD17B10 or ACADVL or HADHA or ACADL or ACADM or ECHS1 or HADHB or HADH or ACAA2 or ACAD9 | -
MAR03421 | (7Z,10Z,13Z,16Z)-docosatetraenoyl-CoA + 10 CoA + 6 FAD + 10 H2O + 10 NAD+ => 11 acetyl-CoA + 6 FADH2 + 10 H+ + 10 NADH | mitochondria | 4.2.1.17, 1.1.1.35, 1.1.1.211, 1.3.8.7, 1.3.8.8, 1.3.8.9, 2.3.1.16 | ACAA1 or HSD17B10 or ACADVL or HADHA or ACADL or ACADM or ECHS1 or HADHB or HADH or ACAA2 or ACAD9 | -
MAR03422 | (4Z,7Z,10Z,13Z,16Z)-docosapentaenoyl-CoA + 10 CoA + 5 FAD + 10 H2O + 10 NAD+ => 11 acetyl-CoA + 5 FADH2 + 10 H+ + 10 NADH | mitochondria | 4.2.1.17, 1.1.1.35, 1.1.1.211, 1.3.8.7, 1.3.8.8, 1.3.8.9, 2.3.1.16 | ACAA1 or HSD17B10 or ACADVL or HADHA or ACADL or ACADM or ECHS1 or HADHB or HADH or ACAA2 or ACAD9 | -
MAR03423 | (11Z,14Z)-eicosadienoyl-CoA + 9 CoA + 7 FAD + 9 H2O + 9 NAD+ => 10 acetyl-CoA + 7 FADH2 + 9 H+ + 9 NADH | mitochondria | 4.2.1.17, 1.1.1.35, 1.1.1.211, 1.3.8.7, 1.3.8.8, 1.3.8.9, 2.3.1.16 | ACAA1 or HSD17B10 or ACADVL or HADHA or ACADL or ACADM or ECHS1 or HADHB or HADH or ACAA2 or ACAD9 | -
MAR03424 | (13Z,16Z)-docosadienoyl-CoA + 10 CoA + 8 FAD + 10 H2O + 10 NAD+ => 11 acetyl-CoA + 8 FADH2 + 10 H+ + 10 NADH | mitochondria | 4.2.1.17, 1.1.1.35, 1.1.1.211, 1.3.8.7, 1.3.8.8, 1.3.8.9, 2.3.1.16 | ACAA1 or HSD17B10 or ACADVL or HADHA or ACADL or ACADM or ECHS1 or HADHB or HADH or ACAA2 or ACAD9 | -
MAR03425 | 10,13,16-docosatrienoyl-CoA + 10 CoA + 7 FAD + 10 H2O + 10 NAD+ => 11 acetyl-CoA + 7 FADH2 + 10 H+ + 10 NADH | mitochondria | 4.2.1.17, 1.1.1.35, 1.1.1.211, 1.3.8.7, 1.3.8.8, 1.3.8.9, 2.3.1.16 | ACAA1 or HSD17B10 or ACADVL or HADHA or ACADL or ACADM or ECHS1 or HADHB or HADH or ACAA2 or ACAD9 | -
MAR03426 | 8 CoA + 5 FAD + 8 H2O + linolenoyl-CoA + 8 NAD+ => 9 acetyl-CoA + 5 FADH2 + 8 H+ + 8 NADH | mitochondria | 4.2.1.17, 1.1.1.35, 1.1.1.211, 1.3.8.7, 1.3.8.8, 1.3.8.9, 2.3.1.16 | ACAA1 or HSD17B10 or ACADVL or HADHA or ACADL or ACADM or ECHS1 or HADHB or HADH or ACAA2 or ACAD9 | -
MAR09719 | (6Z,9Z,12Z,15Z)-octadecatetraenoyl-CoA + 8 CoA + 4 FAD + 8 H2O + 8 NAD+ => 9 acetyl-CoA + 4 FADH2 + 8 H+ + 8 NADH | mitochondria | 4.2.1.17, 1.1.1.35, 1.1.1.211, 1.3.8.7, 1.3.8.8, 1.3.8.9, 2.3.1.16 | ACAA1 or HSD17B10 or ACADVL or HADHA or ACADL or ACADM or ECHS1 or HADHB or HADH or ACAA2 or ACAD9 | -
MAR03427 | (8Z,11Z,14Z,17Z)-eicosatetraenoyl-CoA + 9 CoA + 5 FAD + 9 H2O + 9 NAD+ => 10 acetyl-CoA + 5 FADH2 + 9 H+ + 9 NADH | mitochondria | 4.2.1.17, 1.1.1.35, 1.1.1.211, 1.3.8.7, 1.3.8.8, 1.3.8.9, 2.3.1.16 | ACAA1 or HSD17B10 or ACADVL or HADHA or ACADL or ACADM or ECHS1 or HADHB or HADH or ACAA2 or ACAD9 | -
MAR03428 | (5Z,8Z,11Z,14Z,17Z)-eicosapentaenoyl-CoA + 9 CoA + 4 FAD + 9 H2O + 9 NAD+ => 10 acetyl-CoA + 4 FADH2 + 9 H+ + 9 NADH | mitochondria | 4.2.1.17, 1.1.1.35, 1.1.1.211, 1.3.8.7, 1.3.8.8, 1.3.8.9, 2.3.1.16 | ACAA1 or HSD17B10 or ACADVL or HADHA or ACADL or ACADM or ECHS1 or HADHB or HADH or ACAA2 or ACAD9 | -
MAR03429 | (7Z,10Z,13Z,16Z,19Z)-docosapentaenoyl-CoA + 10 CoA + 5 FAD + 10 H2O + 10 NAD+ => 11 acetyl-CoA + 5 FADH2 + 10 H+ + 10 NADH | mitochondria | 4.2.1.17, 1.1.1.35, 1.1.1.211, 1.3.8.7, 1.3.8.8, 1.3.8.9, 2.3.1.16 | ACAA1 or HSD17B10 or ACADVL or HADHA or ACADL or ACADM or ECHS1 or HADHB or HADH or ACAA2 or ACAD9 | -
MAR03430 | (4Z,7Z,10Z,13Z,16Z,19Z)-docosahexaenoyl-CoA + 10 CoA + 4 FAD + 10 H2O + 10 NAD+ => 11 acetyl-CoA + 4 FADH2 + 10 H+ + 10 NADH | mitochondria | 4.2.1.17, 1.1.1.35, 1.1.1.211, 1.3.8.7, 1.3.8.8, 1.3.8.9, 2.3.1.16 | ACAA1 or HSD17B10 or ACADVL or HADHA or ACADL or ACADM or ECHS1 or HADHB or HADH or ACAA2 or ACAD9 | -
MAR03431 | (11Z,14Z,17Z)-eicosatrienoyl-CoA + 9 CoA + 6 FAD + 9 H2O + 9 NAD+ => 10 acetyl-CoA + 6 FADH2 + 9 H+ + 9 NADH | mitochondria | 4.2.1.17, 1.1.1.35, 1.1.1.211, 1.3.8.7, 1.3.8.8, 1.3.8.9, 2.3.1.16 | ACAA1 or HSD17B10 or ACADVL or HADHA or ACADL or ACADM or ECHS1 or HADHB or HADH or ACAA2 or ACAD9 | -
MAR03432 | 13,16,19-docosatrienoyl-CoA + 10 CoA + 7 FAD + 10 H2O + 10 NAD+ => 11 acetyl-CoA + 7 FADH2 + 10 H+ + 10 NADH | mitochondria | 4.2.1.17, 1.1.1.35, 1.1.1.211, 1.3.8.7, 1.3.8.8, 1.3.8.9, 2.3.1.16 | ACAA1 or HSD17B10 or ACADVL or HADHA or ACADL or ACADM or ECHS1 or HADHB or HADH or ACAA2 or ACAD9 | -
MAR03433 | 10,13,16,19-docosatetraenoyl-CoA + 10 CoA + 6 FAD + 10 H2O + 10 NAD+ => 11 acetyl-CoA + 6 FADH2 + 10 H+ + 10 NADH | mitochondria | 4.2.1.17, 1.1.1.35, 1.1.1.211, 1.3.8.7, 1.3.8.8, 1.3.8.9, 2.3.1.16 | ACAA1 or HSD17B10 or ACADVL or HADHA or ACADL or ACADM or ECHS1 or HADHB or HADH or ACAA2 or ACAD9 | -